One subsystem of S62_minglc_871_04-11-2021 (andreas-wagner-uzh/community-assembly-2022), a genome-scale metabolic model of an organism or community that the file does not name: 7 reactions.
The model file names no subsystems; reactions are grouped by the subsystem or pathway that their identifiers have in BiGG, VMH, KEGG or MetaCyc, so a group may be only a fragment of its pathway.

1. rxn03899
   NADH + O2 + H+ + tma -> H2O + NAD + tmao  (cytosol)

2. (R)-2-phospho-3-sulfolactate phosphohydrolase
   H2O + (2R)-Phosphosulfolactate <-> Phosphate + (2R)-3-Sulfolactate  (cytosol)

3. rxn07847
   Formaldehyde + H4MPT -> H2O + 5,10-Methylenetetrahydromethanopterin  (cytosol)

4. rxn07848
   NADP + 5,10-Methylenetetrahydromethanopterin -> NADPH + 5,10-Methenyltetrahydromethanopterin  (cytosol)

5. 5,10-Methenyltetrahydromethanopterin 10-hydrolase (decyclizing)
   H2O + 5,10-Methenyltetrahydromethanopterin <-> H+ + 5-Formyl-H4MPT  (cytosol)

6. S-(hydroxymethyl)glutathione synthase
   GSH + Formaldehyde <-> hmgth  (cytosol)

7. Hydrogen:(acceptor) oxidoreductase
   H2 + Coenzyme F420 <-> Reduced coenzyme F420  (cytosol)

Subsystem: Methane metabolism